Nitrogen metabolism in Escherichia coli KTE15
Subsystem of AGORA2 Escherichia coli KTE15, a genome-scale metabolic model of Escherichia coli KTE15, version 2.01. It holds 4 reactions and 4 genes.

1. NADH:hydroxylamine oxidoreductase (HAMNOR)
   H2O + NAD+ + Ammonium <-> 2 H+ + Hydroxylamine + NADH  (cytosol)
   Genes: WCU_RS20925 or WP_000458845.1

2. nitric oxide dioxygenase (NODOx), EC 1.14.12.17
   NADH + 2 Nitric oxide + 2 O2 -> H+ + NAD+ + 2 Nitrate  (cytosol)
   Genes: 1169334.3.2484_88.peg

3. nitric oxide dioxygenase (NODOy), EC 1.14.12.17
   NADPH + 2 Nitric oxide + 2 O2 -> H+ + NADP+ + 2 Nitrate  (cytosol)
   Genes: 1169334.3.2484_88.peg

4. Ureidoglycolate hydrolase (UGLYCH), EC 3.5.3.19
   H2O + 2 H+ + (-)-Ureidoglycolate -> CO2 + glyoxylate + 2 Ammonium  (cytosol)
   Genes: WCU_RS22815